One subsystem of SRR9206197.asm1 (Gibbons-Lab/2021_microbiome_course_data), a genome-scale metabolic model of an organism or community that the file does not name: 44 reactions and 32 genes.
The model file names no subsystems; reactions are grouped by the subsystem or pathway that their identifiers have in BiGG, VMH, KEGG or MetaCyc, so a group may be only a fragment of its pathway.

1. 3-hydroxyacyl-[acyl-carrier-protein] dehydratase (n-C8:0), EC 2.3.1.-, 2.3.1.85, 2.3.1.86, 4.2.1.58, 4.2.1.59, 4.2.1.61
   (R)-3-Hydroxyoctanoyl-[acyl-carrier protein] => H2O + Trans-Oct-2-enoyl-[acyl-carrier protein]  (cytosol)
   Genes: k141_134_133
   KEGG R04537; MetaNetX MNXR94888

2. Enoyl-[acyl-carrier-protein] reductase (NADH) (n-C8:0), EC 2.3.1.-
   H+ + NADH + Trans-Oct-2-enoyl-[acyl-carrier protein] => NAD+ + Octanoyl-ACP (n-C8:0ACP)  (cytosol)
   Genes: k141_120_44
   MetaNetX MNXR97867

3. Fatty-acyl-ACP hydrolase, EC 3.1.2.21
   H2O + Octanoyl-ACP (n-C8:0ACP) => Acyl carrier protein + H+ + Octanoate (n-C8:0)  (cytosol)
   MetaNetX MNXR99125

4. Acyl-[acyl-carrier-protein] synthetase  (n-C14:1), EC 6.2.1.20
   Acyl carrier protein + ATP + Tetradecenoate (n-C14:1) => AMP + Diphosphate + Cis-tetradec-7-enoyl-[acyl-carrier protein] (n-C14:1)  (cytosol)
   Genes: k141_100_123 or k141_157_60 or (k141_157_60 and k141_48_17)
   MetaNetX MNXR95141

5. Acyl-[acyl-carrier-protein] synthetase  (n-C16:1)
   Acyl carrier protein + ATP + Hexadecenoate (n-C16:1) => AMP + Cis-hexadec-9-enoyl-[acyl-carrier protein] (n-C16:1) + Diphosphate  (cytosol)
   Genes: k141_100_123 or k141_157_60 or (k141_157_60 and k141_48_17)
   MetaNetX MNXR95143

6. Acyl-[acyl-carrier-protein] synthetase  (n-C12:0), EC 6.2.1.
   Acyl carrier protein + ATP + Dodecanoate (n-C12:0) => AMP + Dodecanoyl-ACP (n-C12:0ACP) + Diphosphate  (cytosol)
   Genes: k141_100_123 or k141_157_60 or (k141_157_60 and k141_48_17)
   MetaNetX MNXR95146

7. Acyl-[acyl-carrier-protein] synthetase  (n-C8:0), EC 6.2.1.
   Acyl carrier protein + ATP + Octanoate (n-C8:0) => AMP + Octanoyl-ACP (n-C8:0ACP) + Diphosphate  (cytosol)
   Genes: k141_100_123 or k141_157_60 or (k141_157_60 and k141_48_17)
   MetaNetX MNXR95148

8. D-alanine-D-alanine ligase (reversible), EC 6.3.2.4
   2 D-Alanine + ATP <=> ADP + D-Alanyl-D-alanine + H+ + Phosphate  (cytosol)
   Genes: k141_151_39 or k141_162_92 or k141_24_35
   Rhea 11224, 11225; KEGG R01150; MetaNetX MNXR95678

9. UDP-N-acetylmuramoyl-L-alanyl-D-glutamyl-meso-2,6-diaminopimeloyl-D-alanyl-D-alanine synthetase, EC 6.3.2.10
   D-Alanyl-D-alanine + ATP + UDP-N-acetylmuramoyl-L-alanyl-D-gamma-glutamyl-meso-2,6-diaminopimelate => ADP + H+ + Phosphate + UDP-N-acetylmuramoyl-L-alanyl-D-glutamyl-meso-2,6-diaminopimeloyl-D-alanyl-D-alanine  (cytosol)
   Genes: k141_163_57
   MetaNetX MNXR105094

10. Phospho-N-acetylmuramoyl-pentapeptide-transferase (meso-2,6-diaminopimelate), EC 2.7.8.13
   Undecaprenyl phosphate + UDP-N-acetylmuramoyl-L-alanyl-D-glutamyl-meso-2,6-diaminopimeloyl-D-alanyl-D-alanine => Undecaprenyl-diphospho-N-acetylmuramoyl-L-alanyl-D-glutamyl-meso-2,6-diaminopimeloyl-D-alanyl-D-alanine + UMP  (cytosol)
   Genes: k141_82_21
   MetaNetX MNXR102373

11. UDP-N-acetylglucosamine-N-acetylmuramyl-(pentapeptide)pyrophosphoryl-undecaprenol N-acetylglucosamine transferase, EC 2.4.1.227
   UDP-N-acetyl-D-glucosamine + Undecaprenyl-diphospho-N-acetylmuramoyl-L-alanyl-D-glutamyl-meso-2,6-diaminopimeloyl-D-alanyl-D-alanine => H+ + Undecaprenyl-diphospho-N-acetylmuramoyl-(N-acetylglucosamine)-L-ala-D-glu-meso-2,6-diaminopimeloyl-D-ala-D-ala + UDP  (cytosol)
   Genes: k141_82_25
   Rhea 31227, 31228; KEGG R05032, R06174; MetaNetX MNXR139325

12. Fatty-acid-CoA ligase (decanoate transport via vectoral Co-A coupling)
   ATP [cytosol] + CoA [cytosol] + Decanoate (n-C10:0) [periplasm] + H+ [periplasm] => AMP [cytosol] + Decanoyl-CoA (n-C10:0CoA) [cytosol] + H+ [cytosol] + Diphosphate [cytosol]
   Genes: k141_100_123 or k141_109_23 or k141_68_284 or k141_7_76
   MetaNetX MNXR99142

13. Fatty-acid-CoA thioesterase (decanoate), EC 3.1.2.2
   Decanoyl-CoA (n-C10:0CoA) + H2O => CoA + Decanoate (n-C10:0) + H+  (cytosol)
   MetaNetX MNXR99127

14. Fatty-acid-CoA ligase (dodecanoate transport via vectoral Co-A coupling)
   ATP [cytosol] + CoA [cytosol] + Dodecanoate (n-C12:0) [periplasm] + H+ [periplasm] => AMP [cytosol] + Dodecanoyl-CoA (n-C12:0CoA) [cytosol] + H+ [cytosol] + Diphosphate [cytosol]
   Genes: k141_100_123 or k141_109_23 or k141_68_284 or k141_7_76
   MetaNetX MNXR99144

15. Fatty-acid-CoA thioesterase (dodecanoate), EC 3.1.2.2
   Dodecanoyl-CoA (n-C12:0CoA) + H2O => CoA + Dodecanoate (n-C12:0) + H+  (cytosol)
   MetaNetX MNXR99128

16. Fatty-acid-CoA ligase (tetradecanoate transport via vectoral Co-A coupling)
   ATP [cytosol] + CoA [cytosol] + H+ [periplasm] + Tetradecanoate (n-C14:0) [periplasm] => AMP [cytosol] + H+ [cytosol] + Diphosphate [cytosol] + Tetradecanoyl-CoA (n-C14:0CoA) [cytosol]
   Genes: k141_100_123 or k141_109_23 or k141_68_284 or k141_7_76
   MetaNetX MNXR99147

17. Fatty-acid-CoA thioesterase (tetradecanoate), EC 3.1.2.2
   H2O + Tetradecanoyl-CoA (n-C14:0CoA) => CoA + H+ + Tetradecanoate (n-C14:0)  (cytosol)
   MetaNetX MNXR99129

18. Fatty-acid-CoA ligase (tetradecenoate transport via vectoral Co-A coupling)
   ATP [cytosol] + CoA [cytosol] + H+ [periplasm] + Tetradecenoate (n-C14:1) [periplasm] => AMP [cytosol] + H+ [cytosol] + Diphosphate [cytosol] + Tetradecenoyl-CoA (n-C14:1CoA) [cytosol]
   Genes: k141_100_123 or k141_109_23 or k141_68_284 or k141_7_76
   MetaNetX MNXR99149

19. Fatty-acid-CoA thioesterase (tetradecenoate)
   H2O + Tetradecenoyl-CoA (n-C14:1CoA) => CoA + H+ + Tetradecenoate (n-C14:1)  (cytosol)
   MetaNetX MNXR99130

20. Fatty-acid-CoA ligase (hexadecanoate transport via vectoral Co-A coupling)
   ATP [cytosol] + CoA [cytosol] + H+ [periplasm] + Hexadecanoate (n-C16:0) [periplasm] => AMP [cytosol] + H+ [cytosol] + Palmitoyl-CoA (n-C16:0CoA) [cytosol] + Diphosphate [cytosol]
   Genes: k141_100_123 or k141_109_23 or k141_68_284 or k141_7_76
   Rhea 51716, 51717; MetaNetX MNXR99155

21. Fatty-acid-CoA thioesterase (hexadecanoate), EC 3.1.2.2, 3.1.2.22
   H2O + Palmitoyl-CoA (n-C16:0CoA) => CoA + H+ + Hexadecanoate (n-C16:0)  (cytosol)
   Rhea 16645, 16646; KEGG R01274; MetaNetX MNXR99131

22. Fatty-acid-CoA ligase (hexadecenoate transport via vectoral Co-A coupling)
   ATP [cytosol] + CoA [cytosol] + H+ [periplasm] + Hexadecenoate (n-C16:1) [periplasm] => AMP [cytosol] + H+ [cytosol] + Hexadecenoyl-CoA (n-C16:1CoA) [cytosol] + Diphosphate [cytosol]
   Genes: k141_100_123 or k141_109_23 or k141_68_284 or k141_7_76
   MetaNetX MNXR99158

23. Fatty-acid-CoA thioesterase (hexadecenoate)
   H2O + Hexadecenoyl-CoA (n-C16:1CoA) => CoA + H+ + Hexadecenoate (n-C16:1)  (cytosol)
   MetaNetX MNXR99132

24. Fatty-acid-CoA ligase (octadecanoate transport via vectoral Co-A coupling)
   ATP [cytosol] + CoA [cytosol] + H+ [periplasm] + Octadecanoate (n-C18:0) [periplasm] => AMP [cytosol] + H+ [cytosol] + Diphosphate [cytosol] + Stearoyl-CoA (n-C18:0CoA) [cytosol]
   Genes: k141_100_123 or k141_109_23 or k141_68_284 or k141_7_76
   Rhea 51720, 51721; MetaNetX MNXR99167

25. Fatty-acid-CoA ligase (octadecenoate transport via vectoral Co-A coupling)
   ATP [cytosol] + CoA [cytosol] + H+ [periplasm] + Octadecenoate (n-C18:1) [periplasm] => AMP [cytosol] + H+ [cytosol] + Octadecenoyl-CoA (n-C18:1CoA) [cytosol] + Diphosphate [cytosol]
   Genes: k141_100_123 or k141_109_23 or k141_68_284 or k141_7_76
   MetaNetX MNXR99173

26. Fatty-acid-CoA thioesterase (octadecenoate)
   H2O + Octadecenoyl-CoA (n-C18:1CoA) => CoA + H+ + Octadecenoate (n-C18:1)  (cytosol)
   MetaNetX MNXR99134

27. Fatty-acid-CoA ligase (hexanoate transport via vectoral Co-A coupling)
   ATP [cytosol] + CoA [cytosol] + H+ [periplasm] + Hexanoate (n-C6:0) [periplasm] => AMP [cytosol] + H+ [cytosol] + Hexanoyl-CoA (n-C6:0CoA) [cytosol] + Diphosphate [cytosol]
   Genes: k141_100_123 or k141_109_23 or k141_68_284 or k141_7_76
   MetaNetX MNXR99204

28. Fatty-acid-CoA thioesterase (hexanoate)
   H2O + Hexanoyl-CoA (n-C6:0CoA) => CoA + H+ + Hexanoate (n-C6:0)  (cytosol)
   MetaNetX MNXR99139

29. Fatty-acid-CoA ligase (octanoate transport via vectoral Co-A coupling)
   ATP [cytosol] + CoA [cytosol] + H+ [periplasm] + Octanoate (n-C8:0) [periplasm] => AMP [cytosol] + H+ [cytosol] + Octanoyl-CoA (n-C8:0CoA) [cytosol] + Diphosphate [cytosol]
   Genes: k141_100_123 or k141_109_23 or k141_68_284 or k141_7_76
   Rhea 51824, 51825; MetaNetX MNXR99206

30. Glucosamine-1-phosphate N-acetyltransferase, EC 2.3.1.157, 2.3.1.4
   Acetyl-CoA + D-Glucosamine 1-phosphate => N-Acetyl-D-glucosamine 1-phosphate + CoA + H+  (cytosol)
   Genes: k141_20_23 or k141_24_47 or k141_68_309
   MetaNetX MNXR99841

31. UDP-N-acetylglucosamine diphosphorylase, EC 2.7.7.23
   N-Acetyl-D-glucosamine 1-phosphate + H+ + UTP => Diphosphate + UDP-N-acetyl-D-glucosamine  (cytosol)
   Genes: k141_20_23 or k141_24_47 or k141_68_309
   MetaNetX MNXR105033

32. UDP-N-acetylglucosamine 1-carboxyvinyltransferase, EC 2.5.1.7
   Phosphoenolpyruvate + UDP-N-acetyl-D-glucosamine => Phosphate + UDP-N-acetyl-3-O-(1-carboxyvinyl)-D-glucosamine  (cytosol)
   Genes: k141_162_46
   Rhea 18681, 18682; KEGG R00660; MetaNetX MNXR105032

33. UDP-N-acetylenolpyruvoylglucosamine reductase, EC 1.3.1.98
   H+ + NADPH + UDP-N-acetyl-3-O-(1-carboxyvinyl)-D-glucosamine => NADP+ + UDP-N-acetylmuramate  (cytosol)
   Genes: k141_24_143
   Rhea 12248, 12249; KEGG R03192; MetaNetX MNXR141027

34. UDP-N-acetylmuramoyl-L-alanine synthetase, EC 6.3.2.8
   L-Alanine + ATP + UDP-N-acetylmuramate => ADP + H+ + Phosphate + UDP-N-acetylmuramoyl-L-alanine  (cytosol)
   Genes: k141_82_23 or k141_82_27
   Rhea 23372, 23373; KEGG R03193; MetaNetX MNXR141024

35. UDP-N-acetylmuramoyl-L-alanyl-D-glutamate synthetase, EC 6.3.2.9
   ATP + D-Glutamate + UDP-N-acetylmuramoyl-L-alanine => ADP + H+ + Phosphate + UDP-N-acetylmuramoyl-L-alanyl-D-glutamate  (cytosol)
   Genes: k141_82_23
   Rhea 16429, 16430; KEGG R02783; MetaNetX MNXR105038

36. UDP-N-acetylmuramoyl-L-alanyl-D-glutamyl-meso-2,6-diaminopimelate synthetase, EC 6.3.2.13
   Meso-2,6-Diaminoheptanedioate + ATP + UDP-N-acetylmuramoyl-L-alanyl-D-glutamate => ADP + H+ + Phosphate + UDP-N-acetylmuramoyl-L-alanyl-D-gamma-glutamyl-meso-2,6-diaminopimelate  (cytosol)
   Genes: k141_82_20
   MetaNetX MNXR105013

37. UTP-glucose-1-phosphate uridylyltransferase (irreversible), EC 2.7.7.64, 2.7.7.9
   D-Glucose 1-phosphate + H+ + UTP => Diphosphate + UDPglucose  (cytosol)
   Genes: k141_20_23 or k141_68_322
   Rhea 19889, 19890; KEGG R00289; MetaNetX MNXR143121

38. Glutamine-fructose-6-phosphate transaminase, EC 2.6.1.16
   D-Fructose 6-phosphate + L-Glutamine => D-Glucosamine 6-phosphate + L-Glutamate  (cytosol)
   Genes: k141_65_19
   MetaNetX MNXR100107

39. Phosphoglucosamine mutase, EC 5.4.2.10
   D-Glucosamine 1-phosphate <=> D-Glucosamine 6-phosphate  (cytosol)
   Genes: k141_120_37 or k141_68_115
   Rhea 23424, 23425; KEGG R02060; MetaNetX MNXR102526

40. Glutamate racemase, EC 5.1.1.3
   D-Glutamate <=> L-Glutamate  (cytosol)
   Genes: k141_151_30
   Rhea 12813, 12814; KEGG R00260; MetaNetX MNXR100288

41. Mannose-1-phosphate guanylyltransferase (GDP), EC 2.7.7.22
   GDP + H+ + D-Mannose 1-phosphate => GDP-D-mannose + Phosphate  (cytosol)
   Genes: k141_109_22 or k141_65_23 or k141_68_322
   Rhea 12905, 12906; KEGG R00883; MetaNetX MNXR101376

42. Myo-inositol 1-phosphatase, EC 3.1.3.25
   H2O + 1D-myo-Inositol 1-phosphate => Myo-Inositol + Phosphate  (cytosol)
   Genes: k141_109_42
   Rhea 27670, 27671; KEGG R01185; MetaNetX MNXR101570

43. Undecaprenyl-diphosphatase
   H2O + Undecaprenyl diphosphate => H+ + Phosphate + Undecaprenyl phosphate  (cytosol)
   Genes: k141_36_57 or k141_91_51
   Rhea 17069, 17070; MetaNetX MNXR105042

44. Undecaprenyl-diphosphatase (periplasm)
   H2O + Undecaprenyl diphosphate => H+ + Phosphate + Undecaprenyl phosphate  (extracellular space)
   Genes: k141_36_57
   Rhea 17069, 17070; MetaNetX MNXR105042

Subsystem: Cell Envelope Biosynthesis